Streptomycin biosynthesis in Dorea sp. D27
Subsystem of 658665.0 (lanl/friendlyNets), a genome-scale metabolic model of Dorea sp. D27. It holds 3 reactions and 10 genes.
The model file names no subsystems; reactions are grouped by the subsystem or pathway that their identifiers have in BiGG, VMH, KEGG or MetaCyc, so a group may be only a fragment of its pathway.

1. myo-Inositol:NAD+ 2-oxidoreductase (rxn00879_c0), EC 1.1.1.18
   L-Inositol + NAD <=> 2-Inosose + NADH + H+  (cytosol)
   Genes: WP_084002678.1 or WP_049729456.1 or WP_049730406.1 or WP_049729494.1 or WP_049729504.1 or WP_049729076.1 or WP_049729492.1 or WP_198146235.1

2. ATP:D-glucose 6-phosphotransferase (rxn00216_c0), EC 2.7.1.1, 2.7.1.2
   ATP + D-Glucose => ADP + H+ + D-glucose-6-phosphate  (cytosol)
   Genes: WP_049727410.1

3. dTDP-6-deoxy-L-mannose:NADP+ 4-oxidoreductase (rxn02003_c0), EC 1.1.1.133
   dTDP-rhamnose + NADP <=> dTDP-4-oxo-L-rhamnose + NADPH + H+  (cytosol)
   Genes: WP_049727944.1

Genes: WP_084002678.1, WP_049729456.1, WP_049730406.1, WP_049729494.1, WP_049729504.1, WP_049729076.1, WP_049729492.1, WP_198146235.1, WP_049727410.1, WP_049727944.1